One subsystem of KBase model GCF_000011545.1, a genome-scale metabolic model of Burkholderia pseudomallei K96243: 9 reactions and 9 genes.
The model file names no subsystems; reactions are grouped by the subsystem or pathway that their identifiers have in BiGG, VMH, KEGG or MetaCyc, so a group may be only a fragment of its pathway.

reaction | equation | compartment | EC | gene rule | PMID
(S)-2-Aceto-2-hydroxybutanoate:NADP+ oxidoreductase (isomerizing) | 2-Aceto-2-hydroxybutanoate ⇌ (R)-3-Hydroxy-3-methyl-2-oxopentanoate | cytosol | 1.1.1.86, 5.4.99.3 | BPSL1198 and BPSS0305 | -
(R)-2,3-Dihydroxy-3-methylpentanoate:NADP+ oxidoreductase (isomerizing) | NADP + 2,3-Dihydroxy-3-methylvalerate ⇌ NADPH + H+ + (R)-3-Hydroxy-3-methyl-2-oxopentanoate | cytosol | 1.1.1.86 | BPSL1198 and BPSS0305 | -
L-Valine:pyruvate aminotransferase | Pyruvate + L-Valine ⇌ L-Alanine + 3-Methyl-2-oxobutanoate | cytosol | 2.6.1.66 | BPSL2629 | -
acetyl-CoA:3-methyl-2-oxobutanoate C-acetyltransferase (thioester-hydrolysing, carboxymethyl-forming) | H2O + Acetyl-CoA + 3-Methyl-2-oxobutanoate → CoA + H+ + 2-Isopropylmalate | cytosol | 2.3.3.13, 4.1.3.12 | BPSL0507 and BPSL1201 | -
2-Isopropylmalate hydro-lyase | 2-Isopropylmalate ⇌ H2O + 2-Isopropylmaleate | cytosol | 4.2.1.33 | BPSS1706 or BPSS1707 or (BPSS1706 and BPSS1707) | -
3-Isopropylmalate hydro-lyase | 3-Isopropylmalate ⇌ H2O + 2-Isopropylmaleate | cytosol | 4.2.1.33 | BPSS1706 or BPSS1707 or (BPSS1706 and BPSS1707) | -
3-Isopropylmalate:NAD+ oxidoreductase | NAD + 3-Isopropylmalate ⇌ NADH + H+ + 2-isopropyl-3-oxosuccinate | cytosol | 1.1.1.85 | BPSS1705 | -
(R)-2,3-Dihydroxy-3-methylpentanoate hydro-lyase | 2,3-Dihydroxy-3-methylvalerate → H2O + 3MOP | cytosol | 4.2.1.9 | BPSL0969 | -
(R)-2,3-Dihydroxy-3-methylbutanoate:NADP+ oxidoreductase (isomerizing) | NADP + 2,3-Dihydroxy-isovalerate ⇌ NADPH + H+ + 2-Oxo-3-hydroxyisovalerate | cytosol | 1.1.1.86 | BPSL1198 and BPSS0305 | -

Genes: BPSL0507, BPSL1201, BPSL1198, BPSS0305, BPSL2629, BPSS1706, BPSS1707, BPSS1705, BPSL0969

Subsystem: Valine, leucine and isoleucine biosynthesis